Path2Models BMID000000141604: Amino sugar and nucleotide sugar metabolism
Organism: Salinispora tropica (strain ATCC BAA-916 / DSM 44818 / CNB-440)
28 reactions and 46 genes.
The model assigns no subsystems; reactions are grouped by the KEGG pathway of their KEGG reaction, so a group may be only a fragment of its pathway. Arrows are two-way because the pipeline did not curate directions.

- UDP-D-glucose(2-) ⇌ UDP-alpha-D-galactose in the intracellular. UDP-glucose 4-epimerase (EC 5.1.3.2), encoded by STROP_RS01735 or galE or MetaCyc_GI49_809_MONOMER. KEGG R00291.
- alpha-D-galactose 1-phosphate(2-) + UDP-D-glucose(2-) ⇌ alpha-D-glucose 1-phosphate(2-) + UDP-alpha-D-galactose in the intracellular. UDP-glucose:alpha-D-galactose-1-phosphate uridylyltransferase (EC 2.7.7.12), no gene assigned. KEGG R00955.
- alpha-D-glucose 6-phosphate(2-) ⇌ alpha-D-glucose 1-phosphate(2-) in the intracellular. alpha-D-Glucose 1-phosphate 1,6-phosphomutase (EC 5.4.2.10, 5.4.2.2, 5.4.2.5, 5.4.2.6, 5.4.2.8), encoded by pgm or MetaCyc_GI49_844_MONOMER or MetaCyc_GI49_1731_MONOMER. KEGG R00959.
- H(+) + diphosphate(3-) + UDP-D-glucose(2-) ⇌ H(+) + UTP (3-) + alpha-D-glucose 1-phosphate(2-) in the intracellular. UTP:alpha-D-glucose-1-phosphate uridylyltransferase (EC 2.7.7.9), encoded by STROP_RS03765 or MetaCyc_GI49_757_MONOMER. KEGG R00289.
- H(+) + diphosphate(3-) + CDP-D-glucose(2-) ⇌ H(+) + CTP(3-) + alpha-D-glucose 1-phosphate(2-) in the intracellular. CTP:alpha-D-glucose-1-phosphate cytidylyltransferase (EC 2.7.7.33), no gene assigned. KEGG R00956.
- H(+) + diphosphate(3-) + UDP-N-acetyl-alpha-D-glucosamine(2-) ⇌ H(+) + UTP (3-) + N-acetyl-alpha-D-glucosamine 1-phosphate(2-) in the intracellular. UTP:N-acetyl-alpha-D-glucosamine-1-phosphate uridylyltransferase (EC 2.7.7.23), encoded by glmU or MetaCyc_GI49_802_MONOMER. KEGG R00416.
- H(+) + CoA + N-acetyl-alpha-D-glucosamine 1-phosphate(2-) ⇌ acetyl-CoA(4-) + alpha-D-glucosamine 1-phosphate(1-) in the intracellular. Acetyl-CoA:D-glucosamine-1-phosphate N-acetyltransferase (EC 2.3.1.157), encoded by glmU or MetaCyc_GI49_802_MONOMER. KEGG R05332.
- H(+) + CoA + N-acetyl-D-glucosamine 6-phosphate ⇌ acetyl-CoA(4-) + 2-ammonio-2-deoxy-D-glucopyranose 6-phosphate(1-) in the intracellular. acetyl-CoA:D-glucosamine-6-phosphate N-acetyltransferase (EC 2.3.1.4), encoded by nagA. KEGG R02058.
- L-glutamine zwitterion + beta-D-fructofuranose 6-phosphate(2-) ⇌ 2-ammonio-2-deoxy-D-glucopyranose 6-phosphate(1-) + L-glutamate in the intracellular. L-glutamine:D-fructose-6-phosphate isomerase (deaminating) (EC 2.6.1.16), encoded by STROP_RS18630 or glmS or STROP_RS14400 or MetaCyc_GI49_3754_MONOMER or MetaCyc_GI49_3909_MONOMER. KEGG R00768.
- H2O + N-acetyl-D-glucosamine 6-phosphate ⇌ acetate + 2-ammonio-2-deoxy-D-glucopyranose 6-phosphate(1-) in the intracellular. N-Acetyl-D-glucosamine-6-phosphate amidohydrolase (EC 3.5.1.25), encoded by nagA or MetaCyc_GI49_254_MONOMER. KEGG R02059.
- alpha-D-glucosamine 1-phosphate(1-) ⇌ 2-ammonio-2-deoxy-D-glucopyranose 6-phosphate(1-) in the intracellular. D-Glucosamine 1-phosphate 1,6-phosphomutase (EC 5.4.2.10, 5.4.2.2), encoded by glmM or MetaCyc_GI49_3911_MONOMER. KEGG R02060.
- H2O + 2-ammonio-2-deoxy-D-glucopyranose 6-phosphate(1-) ⇌ NH4(+) + beta-D-fructofuranose 6-phosphate(2-) in the intracellular. D-glucosamine-6-phosphate aminohydrolase (ketol isomerizing) (EC 3.5.99.6), encoded by STROP_RS14400 or STROP_RS18630 or glmS or MetaCyc_GI49_3129_MONOMER. KEGG R00765.
- beta-D-fructofuranose 6-phosphate(2-) ⇌ alpha-D-glucose 6-phosphate(2-) in the intracellular. alpha-D-Glucose 6-phosphate ketol-isomerase (EC 5.3.1.9), encoded by STROP_RS15475. KEGG R02740.
- H(+) + alpha-D-glucose 6-phosphate(2-) + ADP ⇌ ATP + alpha-D-glucose in the intracellular. ATP:alpha-D-glucose 6-phosphotransferase (EC 2.7.1.1, 2.7.1.2), encoded by STROP_RS01255 or STROP_RS16400 or STROP_RS21860. KEGG R01786.
- an oligophosphate + alpha-D-glucose ⇌ an oligophosphate + alpha-D-glucose 6-phosphate(2-) in the intracellular. Polyphosphate:D-glucose 6-phosphotransferase (EC 2.7.1.63), encoded by STROP_RS01255 or STROP_RS16400 or STROP_RS21860. KEGG R02189.
- H(+) + ADP + beta-D-fructofuranose 6-phosphate(2-) ⇌ beta-D-fructofuranose + ATP in the intracellular. ATP:D-fructose 6-phosphotransferase (EC 2.7.1.1, 2.7.1.4), encoded by STROP_RS16330. KEGG R00760, R00867.
- beta-D-fructofuranose 6-phosphate(2-) ⇌ D-mannopyranose 6-phosphate(2-) in the intracellular. D-mannose-6-phosphate aldose-ketose-isomerase (EC 5.3.1.8), encoded by manA or MetaCyc_GI49_980_MONOMER. KEGG R00772, R01819.
- alpha-D-mannose 1-phosphate(2-) ⇌ D-mannopyranose 6-phosphate(2-) in the intracellular. D-mannose 6-phosphate 1,6-phosphomutase (EC 5.4.2.8), encoded by STROP_RS04205 or STROP_RS04870 or MetaCyc_GI49_976_MONOMER. KEGG R01818.
- UDP-N-acetyl-alpha-D-glucosamine(2-) + phosphoenolpyruvate ⇌ UDP-N-acetyl-3-O-(1-carboxylatovinyl)-alpha-D-glucosamine + phosphate in the intracellular. Phosphoenolpyruvate:UDP-N-acetyl-D-glucosamine 1-carboxyvinyl-transferase (EC 2.5.1.7), encoded by murA or murA or MetaCyc_GI49_3343_MONOMER or MetaCyc_GI49_3671_MONOMER. KEGG R00660.
- H(+) + NADH(2-) + UDP-N-acetyl-3-O-(1-carboxylatovinyl)-alpha-D-glucosamine ⇌ UDP-N-acetyl-alpha-D-muramate + NAD(+) in the intracellular. UDP-N-acetylmuramate:NADP+ oxidoreductase (EC 1.1.1.158), encoded by STROP_RS01655. KEGG R03191.
- H2O + UDP-D-glucose(2-) + 2 NAD(+) ⇌ 3 H(+) + 2 NADH(2-) + UDP-alpha-D-glucuronate(3-) in the intracellular. UDP-glucose:NAD+ 6-oxidoreductase (EC 1.1.1.22), encoded by STROP_RS04730 or STROP_RS07555 or MetaCyc_GI49_1723_MONOMER or MetaCyc_GI49_948_MONOMER or MetaCyc_GI49_1528_MONOMER. KEGG R00286.
- H2O + 2 NAD(+) + GDP-alpha-D-mannose ⇌ 3 H(+) + 2 NADH(2-) + GDP-D-mannuronate in the intracellular. GDP-D-mannose:NAD+ 6-oxidoreductase (EC 1.1.1.132), encoded by MetaCyc_GI49_1723_MONOMER. KEGG R00880.
- H(+) + UDP-N-acetyl-3-O-(1-carboxylatovinyl)-alpha-D-glucosamine + NADPH ⇌ NADP(+) + UDP-N-acetyl-alpha-D-muramate in the intracellular. UDP-N-acetylmuramate:NADP+ oxidoreductase (EC 1.1.1.158), encoded by STROP_RS01655 or MetaCyc_GI49_337_MONOMER. KEGG R03192.
- N,N'-diacetylchitobiose + H2O ⇌ 2 N-acetyl-D-glucosamine in the intracellular. chitobiose N-acetylglucosaminohydrolase (EC 3.2.1.52), encoded by STROP_RS17210 or MetaCyc_GI49_3470_MONOMER. KEGG R00022, R06141.
- H2O + chitin ⇌ N-acetyl-D-glucosamine + chitin in the intracellular. D-Mannitol:NAD+ 2-oxidoreductase (EC 3.2.1.14), encoded by STROP_RS16320 or STROP_RS22230. KEGG R01206, R06081.
- H2O + chitin ⇌ N-acetyl-D-glucosaminide + chitin in the intracellular. [1,4-(N-Acetyl-beta-D-glucosaminyl)]n glycanohydrolase (EC 3.2.1.14), encoded by STROP_RS16320 or STROP_RS22230. KEGG R02334, R06082.
- H(+) + GTP + alpha-D-mannose 1-phosphate(2-) ⇌ diphosphate(3-) + GDP-alpha-D-mannose in the intracellular. GTP:alpha-D-mannose-1-phosphate guanylyltransferase (EC 2.7.7.13), encoded by STROP_RS04765 or MetaCyc_GI49_955_MONOMER. KEGG R00885.
- H(+) + GDP-alpha-D-mannose + phosphate ⇌ H(+) + GDP(2-) + alpha-D-mannose 1-phosphate(2-) in the intracellular. GDP:D-mannose-1-phosphate guanylyltransferase (EC 2.7.7.22), encoded by STROP_RS04765 or MetaCyc_GI49_955_MONOMER. KEGG R00883.